A KEGG organism pathway
Organism: Corynebacterium pseudodiphtheriticum (Prokaryotes > Bacteria > Actinomycetota > Corynebacterium)
The steps and any description are KEGG's general ones. This genome's genes are matched to them by orthology.
Only part of this genome's gene assignments is listed here. (part 5 of 5)

Further reactions:
* Heme <=> Biliverdin. Heme + 6 Reduced ferredoxin + 3 Oxygen + 6 H+ <=> Biliverdin + Fe2+ + CO + 6 Oxidized ferredoxin + 3 H2O (R11579, EC 1.14.15.20). Catalysed by heme oxygenase (biliverdin-producing, ferredoxin): L9H27_00240.
* Hydroxyproline <=> L-1-Pyrroline-3-hydroxy-5-carboxylate. Hydroxyproline + NAD+ <=> L-1-Pyrroline-3-hydroxy-5-carboxylate + NADH + H+ (R03291, EC 1.5.1.2). Catalysed by pyrroline-5-carboxylate reductase: proC.
* Hydroxyproline <=> L-1-Pyrroline-3-hydroxy-5-carboxylate. Hydroxyproline + NADP+ <=> L-1-Pyrroline-3-hydroxy-5-carboxylate + NADPH + H+ (R03293, EC 1.5.1.2). Catalysed by pyrroline-5-carboxylate reductase: proC.
* UMP <=> UTP. UTP + H2O <=> UMP + Diphosphate (R00662, EC 3.6.1.-). Catalysed by nucleoside triphosphate pyrophosphatase: L9H27_08020.
* UMP <=> Uracil. UMP + Diphosphate <=> Uracil + 5-Phospho-alpha-D-ribose 1-diphosphate (R00966, EC 2.4.2.9). Catalysed by uracil phosphoribosyltransferase: upp (L9H27_08080); pyrimidine operon attenuation protein / uracil phosphoribosyltransferase: pyrR (L9H27_05720).
* Thiamin diphosphate <=> Thiamin monophosphate. Thiamin diphosphate + H2O <=> Thiamin monophosphate + Orthophosphate (R00615, EC 3.6.1.-). Catalysed by ribosome biogenesis GTPase / thiamine phosphate phosphatase: rsgA.
* Thiamin diphosphate <=> Thiamin triphosphate. Thiamin diphosphate + ADP <=> Thiamin triphosphate + AMP (R11319, EC 2.7.4.3). Catalysed by adenylate kinase: L9H27_08655.
* Inositol 1-phosphate <=> myo-Inositol. Inositol 1-phosphate + H2O <=> myo-Inositol + Orthophosphate (R01185, EC 3.1.3.25). Catalysed by myo-inositol-1(or 4)-monophosphatase: L9H27_06040, L9H27_06700.
* 1-Phosphatidyl-D-myo-inositol <=> Phosphatidyl-myo-inositol monomannoside. GDP-D-mannose + 1-Phosphatidyl-D-myo-inositol <=> GDP + Phosphatidyl-myo-inositol monomannoside (R12038, EC 2.4.1.345). Catalysed by phosphatidyl-myo-inositol alpha-mannosyltransferase: L9H27_05910.
* Phosphatidyl-myo-inositol monomannoside <=> Triacylated phosphatidyl-myo-inositol monomannoside. Acyl-CoA + Phosphatidyl-myo-inositol monomannoside <=> CoA + Triacylated phosphatidyl-myo-inositol monomannoside (R12039, EC 2.3.1.265). Catalysed by phosphatidylinositol dimannoside acyltransferase: L9H27_05915.
* Triacylated phosphatidyl-myo-inositol monomannoside <=> Triacylated phosphatidyl-myo-inositol dimannoside. GDP-D-mannose + Triacylated phosphatidyl-myo-inositol monomannoside <=> GDP + Triacylated phosphatidyl-myo-inositol dimannoside (R12041, EC 2.4.1.346). Catalysed by phosphatidyl-myo-inositol dimannoside synthase: L9H27_00080.
* Phosphatidyl-myo-inositol monomannoside <=> Phosphatidyl-myo-inositol dimannoside. GDP-D-mannose + Phosphatidyl-myo-inositol monomannoside <=> GDP + Phosphatidyl-myo-inositol dimannoside (R12040, EC 2.4.1.346). Catalysed by phosphatidyl-myo-inositol dimannoside synthase: L9H27_00080.
* Phosphatidyl-myo-inositol dimannoside <=> Triacylated phosphatidyl-myo-inositol dimannoside. Acyl-CoA + Phosphatidyl-myo-inositol dimannoside <=> CoA + Triacylated phosphatidyl-myo-inositol dimannoside (R12042, EC 2.3.1.265). Catalysed by phosphatidylinositol dimannoside acyltransferase: L9H27_05915.
* 2-Polyprenyl-6-methoxy-1,4-benzoquinone <=> 2-Polyprenyl-3-methyl-6-methoxy-1,4-benzoquinone. 2-Polyprenyl-6-methoxy-1,4-benzoquinone + S-Adenosyl-L-methionine <=> 2-Polyprenyl-3-methyl-6-methoxy-1,4-benzoquinone + S-Adenosyl-L-homocysteine (R08774). Catalysed by demethylmenaquinone methyltransferase / 2-methoxy-6-polyprenyl-1,4-benzoquinol methylase: L9H27_08960.
* meso-2,6-Diaminoheptanedioate <=> UDP-N-acetylmuramoyl-L-alanyl-gamma-D-glutamyl-meso-2,6-diaminopimelate. ATP + UDP-N-acetylmuramoyl-L-alanyl-D-glutamate + meso-2,6-Diaminoheptanedioate <=> ADP + Orthophosphate + UDP-N-acetylmuramoyl-L-alanyl-gamma-D-glutamyl-meso-2,6-diaminopimelate (R02788, EC 6.3.2.13). Catalysed by UDP-N-acetylmuramoyl-L-alanyl-D-glutamate--2,6-diaminopimelate ligase: L9H27_07130.
* UDP-N-acetylmuramoyl-L-alanyl-gamma-D-glutamyl-meso-2,6-diaminopimelate <=> UDP-N-acetylmuramoyl-L-alanyl-D-glutamyl-6-carboxy-L-lysyl-D-alanyl-D-alanine. ATP + UDP-N-acetylmuramoyl-L-alanyl-gamma-D-glutamyl-meso-2,6-diaminopimelate + D-Alanyl-D-alanine <=> ADP + Orthophosphate + UDP-N-acetylmuramoyl-L-alanyl-D-glutamyl-6-carboxy-L-lysyl-D-alanyl-D-alanine (R04617, EC 6.3.2.10). Catalysed by UDP-N-acetylmuramoyl-tripeptide--D-alanyl-D-alanine ligase: L9H27_07125.
* UDP-N-acetylmuramoyl-L-alanyl-D-glutamyl-6-carboxy-L-lysyl-D-alanyl-D-alanine <=> Undecaprenyl-diphospho-N-acetylmuramoyl-L-alanyl-D-glutamyl-meso-2,6-diaminopimeloyl-D-alanyl-D-alanine. UDP-N-acetylmuramoyl-L-alanyl-D-glutamyl-6-carboxy-L-lysyl-D-alanyl-D-alanine + di-trans,poly-cis-Undecaprenyl phosphate <=> UMP + Undecaprenyl-diphospho-N-acetylmuramoyl-L-alanyl-D-glutamyl-meso-2,6-diaminopimeloyl-D-alanyl-D-alanine (R05630, EC 2.7.8.13). Catalysed by phospho-N-acetylmuramoyl-pentapeptide-transferase: mraY (L9H27_07120).
* Undecaprenyl-diphospho-N-acetylmuramoyl-L-alanyl-D-glutamyl-meso-2,6-diaminopimeloyl-D-alanyl-D-alanine <=> Undecaprenyl-diphospho-N-acetylmuramoyl-(N-acetylglucosamine)-L-alanyl-D-glutamyl-meso-2,6-diaminopimeloyl-D-alanyl-D-alanine. Undecaprenyl-diphospho-N-acetylmuramoyl-L-alanyl-D-glutamyl-meso-2,6-diaminopimeloyl-D-alanyl-D-alanine + UDP-N-acetyl-alpha-D-glucosamine <=> Undecaprenyl-diphospho-N-acetylmuramoyl-(N-acetylglucosamine)-L-alanyl-D-glutamyl-meso-2,6-diaminopimeloyl-D-alanyl-D-alanine + UDP (R05032, EC 2.4.1.227). Catalysed by UDP-N-acetylglucosamine--N-acetylmuramyl-(pentapeptide) pyrophosphoryl-undecaprenol N-acetylglucosamine transferase: murG (L9H27_07105).
* Sucrose <=> D-Glucose + D-Fructose. Sucrose + H2O <=> D-Fructose + D-Glucose (R00801, EC 3.2.1.26). Catalysed by beta-fructofuranosidase: L9H27_04135.
* UDP-glucose <=> alpha,alpha'-Trehalose 6-phosphate. UDP-glucose + alpha-D-Glucose 6-phosphate <=> UDP + alpha,alpha'-Trehalose 6-phosphate (R02737, EC 2.4.1.15). Catalysed by trehalose 6-phosphate synthase: L9H27_01925.
* alpha,alpha'-Trehalose 6-phosphate <=> alpha,alpha-Trehalose. alpha,alpha'-Trehalose 6-phosphate + H2O <=> alpha,alpha-Trehalose + Orthophosphate (R02778, EC 3.1.3.12). Catalysed by trehalose 6-phosphate phosphatase: otsB (L9H27_01915).
* O-Succinyl-L-homoserine <=> 2-Oxobutanoate. O-Succinyl-L-homoserine + H2O <=> 2-Oxobutanoate + Succinate + Ammonia (R00999, EC 2.5.1.48). Catalysed by cystathionine gamma-synthase: L9H27_02560.
* O-Succinyl-L-homoserine <=> L-Homocysteine. O-Succinyl-L-homoserine + Hydrogen sulfide <=> L-Homocysteine + Succinate (R01288, EC 2.5.1.48). Catalysed by cystathionine gamma-synthase: L9H27_02560.
* 3-Hydroxyanthranilate <=> Cinnavalininate. 2 3-Hydroxyanthranilate + 4 Oxygen <=> Cinnavalininate + 2 Superoxide + 2 Hydrogen peroxide + 2 H+ (R02670, EC 1.11.1.6). Catalysed by catalase: L9H27_09475.
* Nicotinate D-ribonucleotide <=> Nicotinate. Nicotinate D-ribonucleotide + Diphosphate + ADP + Orthophosphate <=> Nicotinate + 5-Phospho-alpha-D-ribose 1-diphosphate + ATP + H2O + H+ (R01724, EC 6.3.4.21). Catalysed by nicotinate phosphoribosyltransferase: L9H27_02285.
* Nicotinate <=> Nicotinamide. Nicotinamide + H2O <=> Nicotinate + Ammonia (R01268, EC 3.5.1.19). Catalysed by nicotinamidase/pyrazinamidase: L9H27_02390.
* NAD+ <=> NADP+. ATP + NAD+ <=> ADP + NADP+ (R00104, EC 2.7.1.23). Catalysed by NAD+ kinase: L9H27_05055.
* NAD+ <=> Nicotinamide. NAD+ + Histone N6-acetyl-L-lysine + H2O <=> Nicotinamide + Histone-L-lysine + O-Acetyl-ADP-ribose + H+ (R10633, EC 2.3.1.286). Catalysed by NAD-dependent protein deacetylase/lipoamidase: L9H27_08235.
* NAD+ <=> Nicotinamide. NAD+ + Protein N6-acetyl-L-lysine + H2O <=> Nicotinamide + Protein lysine + O-Acetyl-ADP-ribose + H+ (R10634, EC 2.3.1.286). Catalysed by NAD-dependent protein deacetylase/lipoamidase: L9H27_08235.
* dGDP <=> dGTP. dGTP + Pyruvate <=> dGDP + Phosphoenolpyruvate (R01858, EC 2.7.1.40). Catalysed by pyruvate kinase: pyk.
* dGDP <=> dGMP. ATP + dGMP <=> ADP + dGDP (R02090, EC 2.7.4.8). Catalysed by guanylate kinase: gmk.
* L-Alanine <=> Pyruvate. L-Alanine + NAD+ + H2O <=> Pyruvate + Ammonia + NADH + H+ (R00396, EC 1.4.1.1). Catalysed by alanine dehydrogenase: ald (L9H27_02535).
* L-Alanine <=> D-Alanine (R00401, EC 5.1.1.1). Catalysed by alanine racemase: alr (L9H27_08495).
* Indole <=> L-Tryptophan. L-Serine + Indole <=> L-Tryptophan + H2O (R00674, EC 4.2.1.20). Catalysed by tryptophan synthase alpha chain: trpA; tryptophan synthase beta chain: trpB.
* Pyridoxamine phosphate <=> Pyridoxamine. ATP + Pyridoxamine <=> ADP + Pyridoxamine phosphate (R02493, EC 2.7.1.35). Catalysed by pyridoxine kinase: pdxY.
* D-Gluconic acid <=> 6-Phospho-D-gluconate. ATP + D-Gluconic acid <=> ADP + 6-Phospho-D-gluconate (R01737, EC 2.7.1.12). Catalysed by gluconokinase: L9H27_08160.
* O-Phospho-L-serine <=> L-Cysteine. O-Phospho-L-serine + Hydrogen sulfide <=> L-Cysteine + Orthophosphate (R07274, EC 2.5.1.47). Catalysed by cysteine synthase: cysK.
* dTTP <=> dTMP. dTTP + H2O <=> dTMP + Diphosphate (R11323, EC 3.6.1.-). Catalysed by nucleoside triphosphate pyrophosphatase: L9H27_08020.
* 7,8-Diaminononanoate <=> 8-Amino-7-(carboxyamino)nonanoate. 7,8-Diaminononanoate + CO2 <=> 8-Amino-7-(carboxyamino)nonanoate (R12933, EC 6.3.3.3). Catalysed by dethiobiotin synthetase: L9H27_02365.
* 3-Hydroxypimeloyl-CoA <=> 3-Oxopimeloyl-CoA. 3-Hydroxypimeloyl-CoA + NAD+ <=> 3-Oxopimeloyl-CoA + NADH + H+ (R05305, EC 1.1.1.35). Catalysed by 3-hydroxyacyl-CoA dehydrogenase: L9H27_02820.
* Biotin <=> Biotinyl-5'-AMP. ATP + Biotin <=> Diphosphate + Biotinyl-5'-AMP (R01074, EC 6.3.4.15). Catalysed by BirA family transcriptional regulator, biotin operon repressor / biotin---[acetyl-CoA-carboxylase] ligase: L9H27_07970.
* Biotinyl-5'-AMP <=> Holo-[carboxylase]. Biotinyl-5'-AMP + Apo-[carboxylase] <=> AMP + Holo-[carboxylase] (R05145, EC 6.3.4.15). Catalysed by BirA family transcriptional regulator, biotin operon repressor / biotin---[acetyl-CoA-carboxylase] ligase: L9H27_07970.
* Urea <=> HCO3-. Urea + 2 H2O <=> HCO3- + 2 Ammonia (R13420, EC 3.5.1.5). Catalysed by urease subunit alpha: ureC (L9H27_07000); urease subunit beta: L9H27_07005; urease subunit gamma: L9H27_07010.
* HCO3- <=> CO2. HCO3- + H+ <=> CO2 + H2O (R10092, EC 4.2.1.1). Catalysed by carbonic anhydrase: L9H27_01810.
* Tetrahydrobiopterin <=> 7,8-Dihydrobiopterin. Tetrahydrobiopterin + NADP+ <=> 7,8-Dihydrobiopterin + NADPH + H+ (R11765, EC 1.5.1.3). Catalysed by dihydrofolate reductase: L9H27_03365.
* L-Ornithine <=> L-Proline. L-Ornithine <=> L-Proline + Ammonia (R00671, EC 4.3.1.12). Catalysed by ornithine cyclodeaminase: L9H27_04950.
* 5-Oxoproline <=> L-Glutamate. ATP + 5-Oxoproline + 2 H2O <=> ADP + Orthophosphate + L-Glutamate (R00251, EC 3.5.2.9). Catalysed by 5-oxoprolinase (ATP-hydrolysing) subunit A: L9H27_03935.
* D-Tagatose 6-phosphate <=> D-Tagatose 1,6-bisphosphate. D-Tagatose 6-phosphate + ATP <=> D-Tagatose 1,6-bisphosphate + ADP (R03236, EC 2.7.1.11). Catalysed by ATP-dependent phosphofructokinase / diphosphate-dependent phosphofructokinase: L9H27_04525.
* myo-Inositol 4-phosphate <=> myo-Inositol. myo-Inositol 4-phosphate + H2O <=> myo-Inositol + Orthophosphate (R01186, EC 3.1.3.25). Catalysed by myo-inositol-1(or 4)-monophosphatase: L9H27_06040, L9H27_06700.
* L-Glutamate 5-semialdehyde <=> L-Glutamate. L-Glutamate 5-semialdehyde + NAD+ + H2O <=> L-Glutamate + NADH + H+ (R00245, EC 1.2.1.88). Catalysed by RHH-type transcriptional regulator, proline utilization regulon repressor / proline dehydrogenase / delta 1-pyrroline-5-carboxylate dehydrogenase: L9H27_01455.
* 3'-Phosphoadenylyl sulfate <=> Adenylyl sulfate. 3'-Phosphoadenylyl sulfate + H2O <=> Adenylyl sulfate + Orthophosphate (R00508, EC 3.1.3.7). Catalysed by 3'(2'), 5'-bisphosphate nucleotidase: L9H27_03375; bifunctional oligoribonuclease and PAP phosphatase NrnA: L9H27_06325.
* UDP-L-arabinose <=> UDP-L-arabinofuranose (R09009, EC 5.4.99.9). Catalysed by UDP-galactopyranose mutase: glf.
* Raffinose <=> Melibiose. Raffinose + H2O <=> Melibiose + D-Fructose (R02410, EC 3.2.1.26). Catalysed by beta-fructofuranosidase: L9H27_04135.
* Stachyose <=> D-Gal alpha 1->6D-Gal alpha 1->6D-Glucose. Stachyose + H2O <=> D-Gal alpha 1->6D-Gal alpha 1->6D-Glucose + D-Fructose (R03635, EC 3.2.1.26). Catalysed by beta-fructofuranosidase: L9H27_04135.
* sn-Glycerol 3-phosphate <=> Glycerol. sn-Glycerol 3-phosphate + H2O <=> Glycerol + Orthophosphate (R00841, EC 3.1.3.21). Catalysed by glycerol-1-phosphatase: L9H27_05040.
* sn-Glycerol 3-phosphate <=> Glycerone phosphate. sn-Glycerol 3-phosphate + NAD+ <=> Glycerone phosphate + NADH + H+ (R00842, EC 1.1.1.94). Catalysed by glycerol-3-phosphate dehydrogenase (NAD(P)+): L9H27_04710.
* sn-Glycerol 3-phosphate <=> Glycerone phosphate. sn-Glycerol 3-phosphate + NADP+ <=> Glycerone phosphate + NADPH + H+ (R00844, EC 1.1.1.94). Catalysed by glycerol-3-phosphate dehydrogenase (NAD(P)+): L9H27_04710.
* sn-Glycerol 3-phosphate <=> Glycerol. ATP + Glycerol <=> ADP + sn-Glycerol 3-phosphate (R00847, EC 2.7.1.30). Catalysed by glycerol kinase: glpK (L9H27_09750).
* N-Acetyl-D-glucosamine 6-phosphate <=> D-Glucosamine 6-phosphate. N-Acetyl-D-glucosamine 6-phosphate + H2O <=> D-Glucosamine 6-phosphate + Acetate (R02059, EC 3.5.1.25). Catalysed by N-acetylglucosamine-6-phosphate deacetylase: L9H27_06810.
* N-Acetyl-D-glucosamine 6-phosphate <=> N-Acetyl-D-mannosamine 6-phosphate (R02087, EC 5.1.3.9). Catalysed by N-acylglucosamine-6-phosphate 2-epimerase: L9H27_06795.
* CDP-diacylglycerol <=> Phosphatidylglycerophosphate. CDP-diacylglycerol + sn-Glycerol 3-phosphate <=> CMP + Phosphatidylglycerophosphate (R01801, EC 2.7.8.5). Catalysed by CDP-diacylglycerol---glycerol-3-phosphate 3-phosphatidyltransferase: pgsA (L9H27_06245).
* Cardiolipin <=> Phosphatidylglycerol. 2 Phosphatidylglycerol <=> Cardiolipin + Glycerol (R07390, EC 2.7.8.-). Catalysed by cardiolipin synthase A/B: L9H27_01585.
* D-Glucose 6-phosphate <=> D-Glucose. ATP + D-Glucose <=> ADP + D-Glucose 6-phosphate (R00299, EC 2.7.1.2). Catalysed by glucokinase: L9H27_06800, L9H27_07215.
* D-Glucose 6-phosphate <=> D-Fructose 6-phosphate (R00771, EC 5.3.1.9). Catalysed by glucose-6-phosphate isomerase: pgi.
* D-Glucose 6-phosphate <=> 1D-myo-Inositol 3-phosphate (R07324, EC 5.5.1.4). Catalysed by myo-inositol-1-phosphate synthase: L9H27_10005.
* Cys-Gly <=> Glycine + L-Cysteine. Cys-Gly + H2O <=> L-Cysteine + Glycine (R00899, EC 3.4.11.1, 3.4.11.2). Catalysed by leucyl aminopeptidase: L9H27_07285; aminopeptidase N: pepN (L9H27_02570).
* R-S-Cysteinylglycine <=> S-Substituted L-cysteine. R-S-Cysteinylglycine + H2O <=> S-Substituted L-cysteine + Glycine (R04951, EC 3.4.11.1, 3.4.11.2). Catalysed by leucyl aminopeptidase: L9H27_07285; aminopeptidase N: pepN.
* Nitroalkane <=> Nitrite. Ethylnitronate + Oxygen + Reduced FMN <=> Acetaldehyde + Nitrite + FMN + H2O (R00025, EC 1.13.12.16). Catalysed by nitronate monooxygenase: L9H27_03705.
* L-Asparagine <=> L-Aspartate. L-Asparagine + H2O <=> L-Aspartate + Ammonia (R00485, EC 3.5.1.1). Catalysed by L-asparaginase: L9H27_06890.
* Formamide <=> Ammonia. Formamide + H2O <=> Formate + Ammonia (R00524, EC 3.5.1.49). Catalysed by formamidase: L9H27_04960.
* L-Asparagine <=> L-Aspartate. ATP + L-Aspartate + L-Glutamine + H2O <=> AMP + Diphosphate + L-Asparagine + L-Glutamate (R00578, EC 6.3.5.4). Catalysed by asparagine synthase (glutamine-hydrolysing): asnB (L9H27_07260).
* ITP <=> IMP. ITP + H2O <=> IMP + Diphosphate (R00720, EC 3.6.1.66). Catalysed by XTP/dITP diphosphohydrolase: L9H27_02325.
* ITP <=> IDP. ATP + IDP <=> ADP + ITP (R00722, EC 2.7.4.6). Catalysed by nucleoside-diphosphate kinase: ndk.
* Dolichyl phosphate D-mannose <=> GDP-mannose + Dolichyl phosphate. GDP-mannose + Dolichyl phosphate <=> GDP + Dolichyl phosphate D-mannose (R01009, EC 2.4.1.83). Catalysed by dolichol-phosphate mannosyltransferase: L9H27_05235.
* 2-Dehydro-3-deoxy-D-xylonate <=> Pyruvate. 2-Dehydro-3-deoxy-D-xylonate <=> Pyruvate + Glycolaldehyde (R01782, EC 4.1.2.28). Catalysed by 2-dehydro-3-deoxy-D-pentonate aldolase: L9H27_08355.
* (R)-S-Lactoylglutathione <=> (R)-Lactate. (R)-S-Lactoylglutathione + H2O <=> Glutathione + (R)-Lactate (R01736, EC 3.1.2.6). Catalysed by hydroxyacylglutathione hydrolase: L9H27_05830.
* O-Acetyl-L-homoserine <=> L-Homoserine. Acetyl-CoA + L-Homoserine <=> CoA + O-Acetyl-L-homoserine (R01776, EC 2.3.1.31). Catalysed by homoserine O-acetyltransferase/O-succinyltransferase: L9H27_08150.
* O-Acetyl-L-homoserine <=> L-Homocysteine. O-Acetyl-L-homoserine + Thiosulfate + Thioredoxin + H+ <=> L-Homocysteine + Sulfite + Thioredoxin disulfide + Acetate (R02026). Catalysed by cystathionine gamma-synthase: L9H27_02560.
* (S)-Lactaldehyde <=> (S)-Lactate. (S)-Lactaldehyde + NAD+ + H2O <=> (S)-Lactate + NADH + H+ (R01446, EC 1.2.1.22). Catalysed by lactaldehyde dehydrogenase / glycolaldehyde dehydrogenase: aldA.
* Nicotinamide D-ribonucleotide <=> NAD+. ATP + Nicotinamide D-ribonucleotide <=> Diphosphate + NAD+ (R00137, EC 2.7.7.18). Catalysed by nicotinate-nucleotide adenylyltransferase: nadD.
* Nicotinamide D-ribonucleotide <=> Nicotinate D-ribonucleotide. Nicotinamide D-ribonucleotide + H2O <=> Nicotinate D-ribonucleotide + Ammonia (R02322, EC 3.5.1.42). Catalysed by nicotinamide-nucleotide amidase: L9H27_06240.
* beta-D-Fructose 6-phosphate <=> alpha-D-Glucose 6-phosphate. alpha-D-Glucose 6-phosphate <=> beta-D-Fructose 6-phosphate (R02740, EC 5.3.1.9). Catalysed by glucose-6-phosphate isomerase: pgi.
* 3-Oxoacyl-[acyl-carrier protein] <=> (3R)-3-Hydroxyacyl-[acyl-carrier protein]. (3R)-3-Hydroxyacyl-[acyl-carrier protein] + NADP+ <=> 3-Oxoacyl-[acyl-carrier protein] + NADPH + H+ (R02767, EC 1.1.1.100). Catalysed by 3-oxoacyl-[acyl-carrier protein] reductase: L9H27_01125.
* UDP-N-acetylmuramoyl-L-alanine <=> UDP-N-acetylmuramoyl-L-alanyl-D-glutamate. ATP + UDP-N-acetylmuramoyl-L-alanine + D-Glutamate <=> ADP + Orthophosphate + UDP-N-acetylmuramoyl-L-alanyl-D-glutamate (R02783, EC 6.3.2.9). Catalysed by UDP-N-acetylmuramoylalanine--D-glutamate ligase: murD (L9H27_07115).
* UDP-N-acetylmuramoyl-L-alanyl-gamma-D-glutamyl-L-lysine <=> UDPMurNAc(oyl-L-Ala-D-gamma-Glu-L-Lys-D-Ala-D-Ala). ATP + UDP-N-acetylmuramoyl-L-alanyl-gamma-D-glutamyl-L-lysine + D-Alanyl-D-alanine <=> ADP + Orthophosphate + UDPMurNAc(oyl-L-Ala-D-gamma-Glu-L-Lys-D-Ala-D-Ala) (R04573, EC 6.3.2.10). Catalysed by UDP-N-acetylmuramoyl-tripeptide--D-alanyl-D-alanine ligase: L9H27_07125.
* UDPMurNAc(oyl-L-Ala-D-gamma-Glu-L-Lys-D-Ala-D-Ala) <=> MurAc(oyl-L-Ala-D-gamma-Glu-L-Lys-D-Ala-D-Ala)-diphospho-undecaprenol. UDPMurNAc(oyl-L-Ala-D-gamma-Glu-L-Lys-D-Ala-D-Ala) + di-trans,poly-cis-Undecaprenyl phosphate <=> UMP + MurAc(oyl-L-Ala-D-gamma-Glu-L-Lys-D-Ala-D-Ala)-diphospho-undecaprenol (R05629, EC 2.7.8.13). Catalysed by phospho-N-acetylmuramoyl-pentapeptide-transferase: mraY.
* MurAc(oyl-L-Ala-D-gamma-Glu-L-Lys-D-Ala-D-Ala)-diphospho-undecaprenol <=> Undecaprenyl-diphospho-N-acetylmuramoyl-(N-acetylglucosamine)-L-alanyl-gamma-D-glutamyl-L-lysyl-D-alanyl-D-alanine. MurAc(oyl-L-Ala-D-gamma-Glu-L-Lys-D-Ala-D-Ala)-diphospho-undecaprenol + UDP-N-acetyl-alpha-D-glucosamine <=> Undecaprenyl-diphospho-N-acetylmuramoyl-(N-acetylglucosamine)-L-alanyl-gamma-D-glutamyl-L-lysyl-D-alanyl-D-alanine + UDP (R05662, EC 2.4.1.227). Catalysed by UDP-N-acetylglucosamine--N-acetylmuramyl-(pentapeptide) pyrophosphoryl-undecaprenol N-acetylglucosamine transferase: murG.
* Undecaprenyl-diphospho-N-acetylmuramoyl-(N-acetylglucosamine)-L-alanyl-gamma-D-glutamyl-L-lysyl-D-alanyl-D-alanine <=> Undecaprenyl-diphospho-N-acetylmuramoyl-(N-acetylglucosamine)-L-alanyl-D-isoglutaminyl-L-lysyl-D-alanyl-D-alanine. ATP + Undecaprenyl-diphospho-N-acetylmuramoyl-(N-acetylglucosamine)-L-alanyl-gamma-D-glutamyl-L-lysyl-D-alanyl-D-alanine + Ammonia <=> ADP + Orthophosphate + Undecaprenyl-diphospho-N-acetylmuramoyl-(N-acetylglucosamine)-L-alanyl-D-isoglutaminyl-L-lysyl-D-alanyl-D-alanine (R05030, EC 6.3.5.13). Catalysed by lipid II isoglutaminyl synthase (glutamine-hydrolysing): L9H27_09515; lipid II isoglutaminyl synthase (glutamine-hydrolysing): L9H27_09510.
* XTP <=> Xanthosine 5'-phosphate. XTP + H2O <=> Xanthosine 5'-phosphate + Diphosphate (R02720, EC 3.6.1.66). Catalysed by XTP/dITP diphosphohydrolase: L9H27_02325.
* Pantetheine <=> Pantetheine 4'-phosphate. ATP + Pantetheine <=> ADP + Pantetheine 4'-phosphate (R02971, EC 2.7.1.33). Catalysed by type I pantothenate kinase: coaA.
* UDP-N-acetylmuramoyl-L-alanine <=> UDP-N-acetylmuramate. ATP + UDP-N-acetylmuramate + L-Alanine <=> ADP + Orthophosphate + UDP-N-acetylmuramoyl-L-alanine (R03193, EC 6.3.2.8). Catalysed by UDP-N-acetylmuramate--alanine ligase: murC (L9H27_07100).
* O-Acetyl-L-homoserine <=> L-Cystathionine. O-Acetyl-L-homoserine + L-Cysteine <=> L-Cystathionine + Acetate (R03217, EC 2.5.1.48). Catalysed by cystathionine gamma-synthase: L9H27_02560.
* Cyanate <=> Carbamate. Cyanate + H+ + HCO3- <=> CO2 + Carbamate (R03546, EC 4.2.1.104). Catalysed by cyanate lyase: cynS (L9H27_00705).
* Carbamate <=> Carbamoyl phosphate. ATP + Carbamate <=> ADP + Carbamoyl phosphate (R01395, EC 6.3.5.5). Catalysed by carbamoyl-phosphate synthase large subunit: carB; carbamoyl-phosphate synthase small subunit: carA.
* D-Allose 6-phosphate <=> D-Allulose 6-phosphate (R09030, EC 5.3.1.6). Catalysed by ribose 5-phosphate isomerase B: L9H27_02585.
* L-Selenocysteine <=> L-Alanine + Hydrogen selenide. L-Selenocysteine + Reduced acceptor <=> Hydrogen selenide + L-Alanine + Acceptor (R03599, EC 4.4.1.16). Catalysed by cysteine desulfurase / selenocysteine lyase: L9H27_05490.
* Hydrogen selenide <=> Selenophosphoric acid. ATP + Hydrogen selenide + H2O <=> AMP + Selenophosphoric acid + Orthophosphate (R03595, EC 2.7.9.3). Catalysed by selenide, water dikinase: selD (L9H27_00750).
* Selenophosphoric acid <=> L-Selenocysteinyl-tRNA(Sec). L-Seryl-tRNA(Sec) + Selenophosphoric acid <=> L-Selenocysteinyl-tRNA(Sec) + Orthophosphate (R08219, EC 2.9.1.1). Catalysed by L-seryl-tRNA(Ser) seleniumtransferase: selA (L9H27_00760).
* 2-Dehydro-3-deoxy-L-fuconate <=> L-Fuconate. L-Fuconate <=> 2-Dehydro-3-deoxy-L-fuconate + H2O (R03688, EC 4.2.1.68). Catalysed by L-fuconate dehydratase: L9H27_08335.
* Glutaminyl-tRNA <=> L-Glutamyl-tRNA(Gln). Glutaminyl-tRNA + L-Glutamate + Orthophosphate + ADP <=> L-Glutamyl-tRNA(Gln) + L-Glutamine + ATP + H2O (R03905, EC 6.3.5.7). Catalysed by aspartyl-tRNA(Asn)/glutamyl-tRNA(Gln) amidotransferase subunit A: gatA (L9H27_04510); aspartyl-tRNA(Asn)/glutamyl-tRNA(Gln) amidotransferase subunit B: gatB (L9H27_04530); aspartyl-tRNA(Asn)/glutamyl-tRNA(Gln) amidotransferase subunit C: gatC (L9H27_04505).
* 3-Hydroxyisovaleryl-CoA <=> 3-Methylcrotonyl-CoA. 3-Hydroxyisovaleryl-CoA <=> 3-Methylcrotonyl-CoA + H2O (R04137, EC 4.2.1.17). Catalysed by enoyl-CoA hydratase: L9H27_07615.
* (2S,3S)-3-Hydroxy-2-methylbutanoyl-CoA <=> 2-Methylbut-2-enoyl-CoA. (2S,3S)-3-Hydroxy-2-methylbutanoyl-CoA <=> 2-Methylbut-2-enoyl-CoA + H2O (R04204, EC 4.2.1.17). Catalysed by enoyl-CoA hydratase: L9H27_07615.
* L-Selenocysteine <=> L-Selenocystathionine. O-Phosphorylhomoserine + L-Selenocysteine <=> L-Selenocystathionine + Orthophosphate (R04944, EC 2.5.1.48). Catalysed by cystathionine gamma-synthase: L9H27_02560.
* L-Selenocystathionine <=> Selenohomocysteine. L-Selenocystathionine + H2O <=> Selenohomocysteine + Ammonia + Pyruvate (R04941, EC 4.4.1.13). Catalysed by cysteine-S-conjugate beta-lyase: L9H27_07905.
* Selenohomocysteine <=> L-Selenomethionine. Selenohomocysteine + 5-Methyltetrahydropteroyltri-L-glutamate <=> L-Selenomethionine + Tetrahydropteroyltri-L-glutamate (R09365, EC 2.1.1.14). Catalysed by 5-methyltetrahydropteroyltriglutamate--homocysteine methyltransferase: metE.
* L-Selenomethionine <=> Selenomethionyl-tRNA(Met). ATP + L-Selenomethionine + tRNA(Met) <=> AMP + Diphosphate + Selenomethionyl-tRNA(Met) (R04773, EC 6.1.1.10). Catalysed by methionyl-tRNA synthetase: metG (L9H27_03585).
* L-Selenocysteine <=> L-Selenocystathionine. O-Succinyl-L-homoserine + L-Selenocysteine <=> L-Selenocystathionine + Succinate (R04946, EC 2.5.1.48). Catalysed by cystathionine gamma-synthase: L9H27_02560.
* (S)-2-Aminobutanoate <=> 2-Oxobutanoate. (S)-2-Aminobutanoate + 2-Oxoglutarate <=> 2-Oxobutanoate + L-Glutamate (R10991, EC 2.6.1.42). Catalysed by branched-chain amino acid aminotransferase: L9H27_07280.
* beta-L-Fucopyranose <=> L-Fucono-1,5-lactone. beta-L-Fucopyranose + NADP+ <=> L-Fucono-1,5-lactone + NADPH + H+ (R13105, EC 1.1.1.435). Catalysed by L-fucose dehydrogenase: L9H27_08345.
* Acyl-[acyl-carrier protein] + Malonyl-[acyl-carrier protein] <=> 3-Oxoacyl-[acyl-carrier protein] + CO2 + Acyl-carrier protein (R02768, EC 2.3.1.179). Catalysed by 3-oxoacyl-[acyl-carrier-protein] synthase II: L9H27_10495.

Other genes on the map:
* atpB (L9H27_04375): F-type H+-transporting ATPase subunit a [K02108]
* atpA (L9H27_04395): F0F1 ATP synthase subunit alpha [K02111; EC 7.1.2.2, 7.2.2.1]
* atpD (L9H27_04405): F0F1 ATP synthase subunit beta [K02112; EC 7.1.2.2, 7.2.2.1]
* ctaD (L9H27_02270): cytochrome c oxidase subunit I [K02274; EC 7.1.1.9]
* L9H27_07255: cytochrome c oxidase subunit II [K02275; EC 7.1.1.9]
* L9H27_07245: heme-copper oxidase subunit III [K02276; EC 7.1.1.9]
* L9H27_08325: fucose isomerase [K02431; EC 5.1.3.29]
* nagB (L9H27_06815): glucosamine-6-phosphate deaminase [K02564; EC 3.5.99.6]
* L9H27_07135: penicillin-binding protein 2 [K03587; EC 3.4.16.4]
* L9H27_05205: NAD(P)/FAD-dependent oxidoreductase [K03885; EC 1.6.5.9]
* L9H27_07240: cytochrome c [K03889; EC 7.1.1.8]
* L9H27_07235: ubiquinol-cytochrome c reductase iron-sulfur subunit [K03890; EC 7.1.1.8]
* L9H27_07230: cytochrome bc complex cytochrome b subunit [K03891; EC 7.1.1.8]
* L9H27_00145: penicillin-binding protein 2 [K05364]
* L9H27_08105: serine hydrolase [K07258; EC 3.4.16.4]
* dacB (L9H27_01690): D-alanyl-D-alanine carboxypeptidase/D-alanyl-D-alanine-endopeptidase [K07259; EC 3.4.16.4, 3.4.21.-]
* L9H27_00570: galactan 5-O-arabinofuranosyltransferase [K13686; EC 2.4.2.46]
* L9H27_07250: cytochrome c oxidase subunit 4 [K27109; EC 7.1.1.9]

This pathway is Metabolic pathways - Corynebacterium pseudodiphtheriticum.
KEGG pathway cpsp01100

Modules complete in this genome:
* Valine/isoleucine biosynthesis, pyruvate => valine / 2-oxobutanoate => isoleucine (M00019)
* Serine biosynthesis, glycerate-3P => serine (M00020)
* Cysteine biosynthesis, serine => cysteine (M00021)
* Tryptophan biosynthesis, chorismate => tryptophan (M00023)
* Histidine biosynthesis, PRPP => histidine (M00026)
* Ornithine biosynthesis, glutamate => ornithine (M00028)
* De novo purine biosynthesis, PRPP + glutamine => IMP (M00048)
* Adenine ribonucleotide biosynthesis, IMP => ADP,ATP (M00049)
* Guanine ribonucleotide biosynthesis, IMP => GDP,GTP (M00050)
* Deoxyribonucleotide biosynthesis, ADP/GDP/CDP/UDP => dATP/dGTP/dCTP/dUTP (M00053)
* beta-Oxidation, acyl-CoA synthesis (M00086)
* C1-unit interconversion, prokaryotes (M00140)
* Histidine degradation, histidine => N-formiminoglutamate => glutamate (M00045)
* Citrate cycle, first carbon oxidation, oxaloacetate => 2-oxoglutarate (M00010)
* Citrate cycle, second carbon oxidation, 2-oxoglutarate => oxaloacetate (M00011)
* Glycolysis, core module involving three-carbon compounds (M00002)
* Gluconeogenesis, oxaloacetate => fructose-6P (M00003)
* PRPP biosynthesis, ribose-5P => PRPP (M00005)
* Pentose phosphate pathway, oxidative phase, glucose-6P => ribulose-5P (M00006)
* Glycolysis (Embden-Meyerhof pathway), glucose => pyruvate (M00001)
* Citrate cycle (TCA cycle, Krebs cycle) (M00009)
* Proline biosynthesis, glutamate => proline (M00015)
* Lysine biosynthesis, succinyl-DAP pathway, aspartate => lysine (M00016)
* Methionine biosynthesis, aspartate => homoserine => methionine (M00017)
* Threonine biosynthesis, aspartate => homoserine => threonine (M00018)
* Coenzyme A biosynthesis, pantothenate => CoA (M00120)
* Biotin biosynthesis, pimeloyl-ACP/CoA => biotin (M00123)
* Cytochrome bc1 complex respiratory unit (M00151)
* Cytochrome c oxidase, prokaryotes (M00155)
* Betaine biosynthesis, choline => betaine (M00555)
* Galactose degradation, Leloir pathway, galactose => alpha-D-glucose-1P (M00632)
* UDP-Gal biosynthesis, Gal => UDP-Gal (M00554)
* Isoleucine biosynthesis, threonine => 2-oxobutanoate => isoleucine (M00570)
* F-type ATPase, prokaryotes and chloroplasts (M00157)
* Biotin biosynthesis, BioW pathway, pimelate => pimeloyl-CoA => biotin (M00577)
* Leucine biosynthesis, 2-oxoisovalerate => 2-oxoisocaproate (M00432)
* Fatty acid biosynthesis, elongation (M00083)
* Pyruvate oxidation, pyruvate => acetyl-CoA (M00307)
* Arginine biosynthesis, ornithine => arginine (M00844)
* dTDP-L-Rha biosynthesis, Glc-1P => dTDP-L-Rha (M00793)
* Lipoic acid biosynthesis, plants and bacteria, octanoyl-ACP => dihydrolipoyl-E2/H (M00881)
* Pyrimidine deoxyribonucleotide biosynthesis, UDP => dTTP (M00938)
* Proline degradation, proline => glutamate (M00970)
* Heme biosynthesis, bacteria, glutamyl-tRNA => coproporphyrin III => heme (M00926)
* UDP-GlcNAc biosynthesis, prokaryotes, Fru-6P => UDP-GlcNAc (M00909)
* UDP-MurNAc biosynthesis, Fru-6P => UDP-MurNAc (M00995)
* Galactofuranan biosynthesis, decaprenyl phosphate + UDP-GlcNAc (+ dTDP-Rha/UDP-Galf) => GL-5 (M00888)
* Mycolic acid biosynthesis, meromycolic acid + alpha-carboxyacyl-CoA + trehalose => TMM => TDM/mAGP/GMM (M00887)
* UDP-Galf biosynthesis, UDP-Glc => UDP-Galf (M01004)
* Methylcitrate cycle (M00982)
* GDP-Man biosynthesis, Fru-6P => GDP-Man (M01000)

Related pathways:
* Glycolysis / Gluconeogenesis; Citrate cycle (TCA cycle); Pentose phosphate pathway; Pentose and glucuronate interconversions; Fructose and mannose metabolism; Galactose metabolism; Fatty acid biosynthesis; Fatty acid degradation; Mycolic acid biosynthesis; Ubiquinone and other terpenoid-quinone biosynthesis; Oxidative phosphorylation; Arginine biosynthesis; Purine metabolism; Pyrimidine metabolism; Alanine, aspartate and glutamate metabolism; Glycine, serine and threonine metabolism; Monobactam biosynthesis; Cysteine and methionine metabolism; Valine, leucine and isoleucine degradation; Valine, leucine and isoleucine biosynthesis; Lysine biosynthesis; Lysine degradation; Arginine and proline metabolism; Carbapenem biosynthesis; Histidine metabolism; Tyrosine metabolism; Phenylalanine metabolism; Benzoate degradation; Tryptophan metabolism; Phenylalanine, tyrosine and tryptophan biosynthesis; Novobiocin biosynthesis; beta-Alanine metabolism; Selenocompound metabolism; Cyanoamino acid metabolism; D-Amino acid metabolism; Glutathione metabolism; Starch and sucrose metabolism; Other types of O-glycan biosynthesis; Mannose type O-glycan biosynthesis; Amino sugar and nucleotide sugar metabolism; Streptomycin biosynthesis; Polyketide sugar unit biosynthesis; Acarbose and validamycin biosynthesis; O-Antigen nucleotide sugar biosynthesis; O-Antigen repeat unit biosynthesis; Exopolysaccharide biosynthesis; Peptidoglycan biosynthesis; Teichoic acid biosynthesis; Glycerolipid metabolism; Inositol phosphate metabolism; Glycerophospholipid metabolism; Arabinogalactan biosynthesis - Mycobacterium; alpha-Linolenic acid metabolism; Pyruvate metabolism; Glyoxylate and dicarboxylate metabolism; Nitrotoluene degradation; Propanoate metabolism; Butanoate metabolism; C5-Branched dibasic acid metabolism; One carbon pool by folate; Methane metabolism; Carbon fixation by Calvin cycle; Other carbon fixation pathways; Thiamine metabolism; Riboflavin metabolism; Vitamin B6 metabolism; Nicotinate and nicotinamide metabolism; Pantothenate and CoA biosynthesis; Biotin metabolism; Lipoic acid metabolism; Folate biosynthesis; Porphyrin metabolism; Terpenoid backbone biosynthesis; Pinene, camphor and geraniol degradation; Nitrogen metabolism; Sulfur metabolism; Biosynthesis of unsaturated fatty acids; Biosynthesis of siderophore group nonribosomal peptides
